Riboflavin Metabolism in an organism or community that the file does not name
Subsystem of cleanWorkspace (franciscozorrilla/Chalmers-iGEM2018), a genome-scale metabolic model of an organism or community that the file does not name. It holds 7 reactions.

1. 5-amino-6-(5-phosphoribosylamino)uracil reductase (r286)
   5-Amino-6-(5'-phosphoribosylamino)uracil + NADPH => 5-Amino-6-(5'-phosphoribitylamino)uracil + NADP+  (system)

2. pyrimidine phosphatase (r289)
   5-Amino-6-(5'-phosphoribitylamino)uracil + water => 4-(1-D-Ribitylamino)-5-aminouracil + Phosphate  (system)

3. riboflavin synthase (r291)
   4-(1-D-Ribitylamino)-5-aminouracil + 3,4-dihydroxy-2-butanone 4-phosphate => 6,7-Dimethyl-8-(1-D-ribityl)lumazine + 2 water + Phosphate  (system)

4. riboflavin synthase (r292)
   2 6,7-Dimethyl-8-(1-D-ribityl)lumazine => 4-(1-D-Ribitylamino)-5-aminouracil + Riboflavin  (system)

5. riboflavin kinase (r290)
   ATP + Riboflavin => ADP + FMN  (system)

6. FMN adenylyltransferase (r287)
   ATP + FMN => Flavin adenine dinucleotide oxidized + Diphosphate  (system)

7. GTP cyclohydrolase II (r288)
   GTP + 3 water => 2,5-Diamino-6-hydroxy-4-(5'-phosphoribosylamino)-pyrimidine + Formate + Diphosphate  (system)